KB18 (AGStecher/OMM12-Resource): glutathione-glutaredoxin redox reactions
Organism: Acutalibacter muris
3 reactions.

- 2 GSH + Insulin <=> Oxidized glutathione + Insulin dithiol in the cytosol. Glutathione:protein-disulfide oxidoreductase (EC 1.8.4.2), no gene assigned.
- Oxidized glutathione + Protein dithiol <=> 2 GSH + Protein disulfide in the cytosol. Glutathione:protein-disulfide oxidoreductase (EC 1.8.4.2), no gene assigned. KEGG R03915; MetaNetX MNXR100445.
- 2 GSH + glutaredoxin (oxidized) <=> Oxidized glutathione + glutaredoxin (reduced) in the cytosol. glutaredoxin reductase (EC 1.8.4.2), no gene assigned.